Citric acid cycle in Escherichia coli KTE183
Subsystem of AGORA2 Escherichia coli KTE183, a genome-scale metabolic model of Escherichia coli KTE183, version 2.01. It holds 26 reactions and 46 genes.

1. aconitase (half-reaction A, Citrate hydro-lyase), EC 4.2.1.3
   Citrate <=> cis-Aconitate + Water  (cytosol)
   Genes: A13C_RS04855 or (A13C_RS21745 and A13C_RS21745)

2. aconitase (half-reaction B, Isocitrate hydro-lyase), EC 4.2.1.3
   cis-Aconitate + Water <=> Isocitrate  (cytosol)
   Genes: A13C_RS04855 or (A13C_RS21745 and A13C_RS21745)

3. isocitrate dehydrogenase NAD irreversible
   Isocitrate + Nicotinamide adenine dinucleotide => 2-Oxoglutarate + Carbon dioxide + Nicotinamide adenine dinucleotide - reduced  (cytosol)

4. 2-oxoglutarate dehydrogenase, EC 1.2.4.2
   2-Oxoglutarate + proton + Thiamine diphosphate => 3-Carboxy-1-hydroxypropyl-ThPP + Carbon dioxide  (cytosol)
   Genes: 1181729.3.3382_11.peg or 1181729.3.3383_12.peg or 1181729.3.3384_13.peg or 1181729.3.3931_13.peg or 1181729.3.4580_11.peg or 1181729.3.4581_12.peg

5. 3-Carboxy-1-hydroxypropyl-ThPP:lipoamide, EC 1.2.4.2
   3-Carboxy-1-hydroxypropyl-ThPP + lipoamide <=> S-Succinyldihydrolipoamide + Thiamine diphosphate  (cytosol)
   Genes: 1181729.3.3382_11.peg or 1181729.3.3383_12.peg or 1181729.3.3384_13.peg or 1181729.3.3931_13.peg or 1181729.3.4580_11.peg or 1181729.3.4581_12.peg

6. Isocitrate Dehydrogenase (NADP), EC 1.1.1.42
   Isocitrate + Nicotinamide adenine dinucleotide phosphate => 2-Oxoglutarate + Carbon dioxide + Nicotinamide adenine dinucleotide phosphate - reduced  (cytosol)
   Genes: 1181729.3.159_7.peg or 1181729.3.216_7.peg

7. Isocitrate lyase, EC 4.1.3.1
   Isocitrate => glyoxylate + Succinate  (cytosol)
   Genes: 1181729.3.3333_41.peg

8. succinate dehydrogenase
   Flavin adenine dinucleotide oxidized + Succinate => Flavin adenine dinucleotide reduced + Fumarate  (cytosol)

9. fumarate reductase, EC 1.3.99.1
   Fumarate + Menaquinol 8 => Menaquinone 8 + Succinate  (cytosol)
   Genes: 1181729.3.3505_26.peg or 1181729.3.3506_24.peg

10. Malate dehydrogenase (menaquinone 8 as acceptor), EC 1.1.5.4
   L-malate + Menaquinone 8 => Menaquinol 8 + Oxaloacetate  (cytosol)
   Genes: 1181729.3.1327_40.peg

11. Malate Dehydrogenase, EC 1.1.1.299, 1.1.1.37
   L-malate + Nicotinamide adenine dinucleotide <=> proton + Nicotinamide adenine dinucleotide - reduced + Oxaloacetate  (cytosol)
   Genes: 1181729.3.2294_38.peg or 1181729.3.2514_38.peg or 1181729.3.3388_38.peg or 1181729.3.4651_38.peg

12. ITP oxaloacetate carboxy lyase adding ITP phosphoenolpyruvate forming, irreversible
   ITP(3-) + Oxaloacetate => Carbon dioxide + IDP(3-) + Phosphoenolpyruvate  (cytosol)
   Genes: A13C_RS09660

13. Oxaloacetate synthase, reversible, EC 2.3.3.1, 2.3.3.3, 4.1.3.7
   Citrate + Coenzyme A + proton <=> Acetyl-CoA + Water + Oxaloacetate  (cytosol)
   Genes: 1181729.3.4574.peg

14. phosphoenolpyruvate carboxykinase, EC 4.1.1.49
   ATP + Oxaloacetate => ADP + Carbon dioxide + Phosphoenolpyruvate  (cytosol)
   Genes: A13C_RS10865

15. succinate dehydrogenase (irreversible) (menaquinone8)
   Menaquinone 8 + Succinate => Fumarate + Menaquinol 8  (cytosol)
   Genes: 1181729.3.4576_29.peg or 1181729.3.4577_33.peg

16. fumarate reductase, EC 1.3.99.1
   2-Demethylmenaquinol 8 + Fumarate => 2-Demethylmenaquinone 8 + Succinate  (cytosol)
   Genes: 1181729.3.3505_26.peg or 1181729.3.3506_24.peg

17. succinate dehydrogenase (irreversible), EC 1.3.5.2
   Ubiquinone-8 + Succinate => Fumarate + Ubiquinol-8  (cytosol)
   Genes: 1181729.3.4576_29.peg or 1181729.3.4577_33.peg

18. fumarate reductase, EC 1.3.99.1
   Fumarate + Ubiquinol-8 => Ubiquinone-8 + Succinate  (cytosol)

19. succinyl-CoA synthetase (ADP-forming), EC 6.2.1.5
   ATP + Coenzyme A + Succinate <=> ADP + hydrogenphosphate + Succinyl-CoA  (cytosol)
   Genes: 1181729.3.3385_21.peg or 1181729.3.3386_20.peg or 1181729.3.4582_21.peg or 1181729.3.4583_20.peg

20. succinyl-CoA:enzyme N6-(dihydrolipoyl)lysine S-succinyltransferase, irreversible
   dihydrolipoamide + Succinyl-CoA => S-Succinyldihydrolipoamide + Coenzyme A  (cytosol)
   Genes: 1181729.3.3382_11.peg or 1181729.3.3383_12.peg or 1181729.3.3384_13.peg or 1181729.3.3931_13.peg or 1181729.3.4580_11.peg or 1181729.3.4581_12.peg

21. Fumarase, EC 4.2.1.2
   Fumarate + Water <=> L-malate  (cytosol)
   Genes: 1181729.3.3472_35.peg or 1181729.3.3491_36.peg or 1181729.3.631_36.peg or 1181729.3.632_34.peg

22. (S)-Malate:FAD oxidoreductase, irreversible
   Flavin adenine dinucleotide oxidized + L-malate => Flavin adenine dinucleotide reduced + Oxaloacetate  (cytosol)
   Genes: WP_000758048.1 or A13C_RS17195

23. Malate dehydrogenase (ubiquinone 8 as acceptor), EC 1.1.5.4
   L-malate + Ubiquinone-8 => Oxaloacetate + Ubiquinol-8  (cytosol)
   Genes: 1181729.3.1327_40.peg

24. malic enzyme (NAD), EC 1.1.1.38
   L-malate + Nicotinamide adenine dinucleotide => Carbon dioxide + Nicotinamide adenine dinucleotide - reduced + Pyruvate  (cytosol)
   Genes: A13C_RS21055 or WP_000433464.1

25. Citrate Lyase, EC 4.1.3.6
   Citrate => Acetate + Oxaloacetate  (cytosol)
   Genes: A13C_RS02180 or A13C_RS02185 or A13C_RS02175

26. succinate dehyrdogenase, EC 1.3.99.1
   Flavin adenine dinucleotide reduced + Ubiquinone-8 <=> Flavin adenine dinucleotide oxidized + Ubiquinol-8  (cytosol)
   Genes: ((A13C_RS06870 or A13C_RS01735) and (A13C_RS06865 or WP_000775540.1 or A13C_RS06615 or A13C_RS01740)) or A13C_RS01750 or A13C_RS01745

Genes: 1181729.3.3382_11.peg, 1181729.3.3383_12.peg, 1181729.3.3384_13.peg, 1181729.3.3931_13.peg, 1181729.3.4580_11.peg, 1181729.3.4581_12.peg, A13C_RS04855, A13C_RS21745, A13C_RS02180, A13C_RS02185, A13C_RS02175, 1181729.3.3505_26.peg, 1181729.3.3506_24.peg, 1181729.3.3472_35.peg, 1181729.3.3491_36.peg, 1181729.3.631_36.peg, 1181729.3.632_34.peg, 1181729.3.159_7.peg, 1181729.3.216_7.peg, 1181729.3.3333_41.peg, WP_000758048.1, A13C_RS17195, 1181729.3.2294_38.peg, 1181729.3.2514_38.peg, 1181729.3.3388_38.peg, 1181729.3.4651_38.peg, 1181729.3.1327_40.peg, A13C_RS21055, WP_000433464.1, A13C_RS09660, 1181729.3.4574.peg, A13C_RS10865, A13C_RS06870, A13C_RS01735, A13C_RS06865, WP_000775540.1, A13C_RS06615, A13C_RS01740, A13C_RS01750, A13C_RS01745, 1181729.3.4576_29.peg, 1181729.3.4577_33.peg, 1181729.3.3385_21.peg, 1181729.3.3386_20.peg, 1181729.3.4582_21.peg, 1181729.3.4583_20.peg